Organism: Escherichia coli
Category: Metabolic

## Description
Phospholipids are membrane components in E. coli. The major phospholipids of E. coli are phosphatidylethanolamine, phosphatidylglycerol and cardiolipin. All phospholipids contain sn-glycerol-3-phosphate esterified with fatty acids at the sn-1 and sn-2 positions. The reaction starts from a glycerone phosphate (dihydroxyacetone phosphate) produced in glycolysis. The glycerone phosphate is transformed to a sn-glycerol 3-phosphate (glycerol 3 phosphate) by NADPH driven glycerol-3-phosphate dehydrogenase. Sn-glycerol 3-phosphate is transformed to a 1-acyl-sn-glycerol 3-phosphate(1-oleyl-2-lyso-phosphatidate , 1-palmitoylglycerol 3-phosphate , 1-stearoyl-sn-glycerol 3-phosphate). This can be achieve by a sn-glycerol-3-phosphate 1-0-acyltransferase that interacts either with a long-chain acyl-CoA or with an acyl-[acp]. The 1-acyl-sn-glycerol 3-phosphate is transformed into a 1,2-diacyl-sn-glycerol 3-phosphate through a 1-acylglycerol-3-phosphate O-acyltransferase. This compound is then converted into a CPD-diacylglycerol through a CTP (phosphatidate cytididyltransferase. CPD-diacylglycerol can be transformed either to a L-1-phosphatidylserine or a L-1-phosphatidylglycerol-phosphate through a phosphatidylserine synthase or a phosphatidylglycerophosphate synthase respectively. The L-1-phosphatidylserine transforms into L-1-phosphatidylethanolamine through a phosphatidylserine decarboxylase, o the other hand L-1-phosphatidylglycerol-phosphate gets transformed into a L-1-phosphatidyl-glycerol through a phosphatidylglycerophosphatase. These 2 products combines produce a cardiolipin and a ethanolamine. The L-1 phosphatidyl-glycerol can also interact with cardiolipin synthase resulting in a glycerol and a cardiolipin.

## References
PMID 26443744

Pathway: Phospholipid Biosynthesis CL(14:0/16:1(9Z)/16:1(11Z)/24:0) (PW758417)